AAA278O22 (celawson87/reverseEcology): Glycerolipid metabolism
Organism: an organism or community that the file does not name
3 reactions and 8 genes.
The model file names no subsystems; reactions are grouped by the subsystem or pathway that their identifiers have in BiGG, VMH, KEGG or MetaCyc, so a group may be only a fragment of its pathway.

1. Glycerol:NAD+ oxidoreductase (rxn00763_c), EC 1.1.1.-, 1.1.1.1, 1.1.1.21
   NAD + Glycerol <-> NADH + H+ + D-Glyceraldehyde  (cytosol)
   Genes: AAA278O22_CDS_869 or AAA278O22_CDS_592

2. D-Glyceraldehyde:NAD+ oxidoreductase (rxn01286_c), EC 1.2.1.3
   H2O + NAD + D-Glyceraldehyde -> NADH + 2 H+ + Glycerate  (cytosol)
   Genes: AAA278O22_CDS_95 or AAA278O22_CDS_584 or AAA278O22_CDS_256 or AAA278O22_CDS_65

3. ATP:glycerol 3-phosphotransferase (rxn00615_c), EC 2.7.1.30
   ATP + Glycerol <-> ADP + Glycerol-3-phosphate  (cytosol)
   Genes: AAA278O22_CDS_686 or AAA278O22_CDS_223